Serotonin and melatonin biosynthesis in Homo sapiens
Subsystem of ecModel_batch (SysBioChalmers/EnzymeConstrained_humanModels), a genome-scale metabolic model of Homo sapiens. It holds 14 reactions and 11 genes.

- O2 [cytosol] + tetrahydrobiopterin [cytosol] + tryptophan [cytosol] + 4.1275e-05 prot_P17752 [extracellular] → 4alpha-hydroxytetrahydrobiopterin [cytosol] + 5-hydroxy-L-tryptophan [cytosol]. (No1), encoded by TPH1.
- 6-hydroxymelatonin [cytosol] + H+ [cytosol] + 2.2694e-06 prot_Q16678 [extracellular] → hydroxide [cytosol] + melatonin [cytosol]. (No1), encoded by CYP1B1.
- hydroxide [cytosol] + melatonin [cytosol] + 2.2694e-06 prot_Q16678 [extracellular] → 6-hydroxymelatonin [cytosol] + H+ [cytosol]. (reversible) (No1), encoded by CYP1B1.
- 5-hydroxyindoleacetaldehyde + H2O + NAD+ → pmet_HMR_4559 in the cytosol. (arm), encoded by ALDH3A2 or ALDH2 or ALDH1B1 or ALDH9A1.
- 7.9365e-05 prot_P51648 [extracellular] + pmet_HMR_4559 [cytosol] → 5-hydroxyindoleacetate [cytosol] + 2 H+ [cytosol] + NADH [cytosol]. (No1), encoded by ALDH3A2.
- 7.9365e-05 prot_P05091 [extracellular] + pmet_HMR_4559 [cytosol] → 5-hydroxyindoleacetate [cytosol] + 2 H+ [cytosol] + NADH [cytosol]. (No2), encoded by ALDH2.
- 7.9365e-05 prot_P30837 [extracellular] + pmet_HMR_4559 [cytosol] → 5-hydroxyindoleacetate [cytosol] + 2 H+ [cytosol] + NADH [cytosol]. (No3), encoded by ALDH1B1.
- 7.9365e-05 prot_P49189 [extracellular] + pmet_HMR_4559 [cytosol] → 5-hydroxyindoleacetate [cytosol] + 2 H+ [cytosol] + NADH [cytosol]. (No4), encoded by ALDH9A1.
- 5-hydroxyindoleacetaldehyde [cytosol] + H2O [cytosol] + O2 [cytosol] + 9.2593e-06 prot_Q06278 [extracellular] → 5-hydroxyindoleacetate [cytosol] + H+ [cytosol] + H2O2 [cytosol]. (No1), encoded by AOX1.
- 5-hydroxyindoleacetaldehyde [cytosol] + H+ [cytosol] + NADPH [cytosol] + 5.7774e-08 prot_P11766 [extracellular] → 5-hydroxytryptophol [cytosol] + NADP+ [cytosol]. (No1), encoded by ADH5.
- 5-hydroxytryptophol + SAM → pmet_HMR_4563 in the cytosol. (arm), encoded by COMT or LRRC51 or TOMT.
- 0.00028058 prot_P21964 [extracellular] + pmet_HMR_4563 [cytosol] → 5-methoxytryptophol [cytosol] + H+ [cytosol] + SAH [cytosol]. (No1), encoded by COMT.
- 0.00028058 prot_Q8WZ04 [extracellular] + pmet_HMR_4563 [cytosol] → 5-methoxytryptophol [cytosol] + H+ [cytosol] + SAH [cytosol]. (No2), encoded by LRRC51.
- 5-hydroxytryptophol [cytosol] + NADP+ [cytosol] + 9.812e-07 prot_P11766 [extracellular] → 5-hydroxyindoleacetaldehyde [cytosol] + H+ [cytosol] + NADPH [cytosol]. (reversible) (No1), encoded by ADH5.

Genes: TPH1, CYP1B1, ALDH3A2, ALDH2, ALDH1B1, ALDH9A1, AOX1, ADH5, COMT, LRRC51, TOMT